Pathway: Carotenoid biosynthesis - Synechocystis sp. LKSZ1
KEGG pathway syns00906
Organism: Synechocystis sp. LKSZ1 (Prokaryotes > Bacteria > Cyanobacteriota > Synechocystis)
Projected from a reference pathway through KEGG orthologs, so not all of it need apply to this organism.
Only part of this genome's gene assignments is listed here.
Class: Metabolism > Metabolism of terpenoids and polyketides

## Zeaxanthin biosynthesis, lycopene => beta-carotene => zeaxanthin (module M01045, complete in this genome)
(1) Lycopene <=> gamma-Carotene (R05341, EC 5.5.1.19). Catalysed by lycopene cyclase CruP: OLK001_30860.
(2) gamma-Carotene <=> beta-Carotene (R03824, EC 5.5.1.19). Catalysed by lycopene cyclase CruP: OLK001_30860.
(3) beta-Carotene => beta-Cryptoxanthin. beta-Carotene + 2 Reduced ferredoxin + H+ + Oxygen <=> beta-Cryptoxanthin + 2 Oxidized ferredoxin + H2O (R07558, EC 1.14.13.-). Catalysed by beta-carotene hydroxylase: crtR (OLK001_11110).
(4) beta-Cryptoxanthin => Zeaxanthin. beta-Cryptoxanthin + 2 Reduced ferredoxin + H+ + Oxygen <=> Zeaxanthin + 2 Oxidized ferredoxin + H2O (R07559, EC 1.14.13.-). Catalysed by beta-carotene hydroxylase: crtR.

## Lycopene biosynthesis, geranylgeranyl-PP => lycopene (module M00097, partly present)
(1) Geranylgeranyl diphosphate => Prephytoene diphosphate. 2 Geranylgeranyl diphosphate <=> Diphosphate + Prephytoene diphosphate (R02065, EC 2.5.1.32). Catalysed by 15-cis-phytoene synthase: pys (OLK001_15960).
(2) Prephytoene diphosphate => 15-cis-Phytoene. Prephytoene diphosphate <=> Diphosphate + 15-cis-Phytoene (R04218, EC 2.5.1.32). Catalysed by 15-cis-phytoene synthase: pys.
(3) 15-cis-Phytoene => 15,9'-dicis-Phytofluene. 15-cis-Phytoene + Plastoquinone <=> 15,9'-dicis-Phytofluene + Plastoquinol (R09653, EC 1.3.5.5). Catalysed by 15-cis-phytoene desaturase: pds (OLK001_15970).
(4) 15,9'-dicis-Phytofluene => 9,15,9'-tricis-zeta-Carotene. 15,9'-dicis-Phytofluene + Plastoquinone <=> 9,15,9'-tricis-zeta-Carotene + Plastoquinol (R09654, EC 1.3.5.5). Catalysed by 15-cis-phytoene desaturase: pds.
(5) 9,15,9'-tricis-zeta-Carotene <=> 9,9'-dicis-zeta-Carotene (R09655, EC 5.2.1.12). Catalysed by zeta-carotene isomerase: OLK001_10920.
(6) 9,9'-dicis-zeta-Carotene => 7,9,9'-tricis-Neurosporene. Reaction R09656.
(7) 7,9,9'-tricis-Neurosporene => 7,9,7',9'-tetracis-Lycopene. Reaction R09658.
(8) 7,9,7',9'-tetracis-Lycopene <=> Lycopene (R07512, EC 5.2.1.13). Catalysed by prolycopene isomerase: OLK001_05240.
(9) From the product of step 2: 15-cis-Phytoene => all-trans-Phytofluene. Reaction R09692.
(10) all-trans-Phytofluene => all-trans-zeta-Carotene. all-trans-Phytofluene + Acceptor <=> all-trans-zeta-Carotene + Reduced acceptor (R04787, EC 1.3.5.5). Catalysed by 15-cis-phytoene desaturase: pds.
(11) all-trans-zeta-Carotene => all-trans-Neurosporene. Reaction R04798.
(12) all-trans-Neurosporene => Lycopene. Reaction R04800.

## Further reactions
  Prephytoene diphosphate => 15-cis-Phytoene. Prephytoene diphosphate <=> all-trans-Phytoene + Diphosphate (R07270, EC 2.5.1.32). Catalysed by 15-cis-phytoene synthase: pys.
  15-cis-Phytoene => all-trans-Phytofluene. all-trans-Phytoene + Acceptor <=> all-trans-Phytofluene + Reduced acceptor (R04786, EC 1.3.5.5). Catalysed by 15-cis-phytoene desaturase: pds.
  (2'S)-Deoxymyxol 2'-alpha-L-fucoside <=> (3R,2'S)-Myxol 2'-alpha-L-fucoside (R07556, EC 1.14.13.-). Catalysed by beta-carotene hydroxylase: crtR.
  (2'S)-Deoxymyxol 2'-(2,4-di-O-methyl-alpha-L-fucoside) <=> (3R,2'S)-Myxol 2'-(2,4-di-O-methyl-alpha-L-fucoside) (R07554, EC 1.14.13.-). Catalysed by beta-carotene hydroxylase: crtR.
  Echinenone => 3'-Hydroxyechinenone. Echinenone + 2 Reduced ferredoxin + H+ + Oxygen <=> 3'-Hydroxyechinenone + 2 Oxidized ferredoxin + H2O (R07561, EC 1.14.13.-). Catalysed by beta-carotene hydroxylase: crtR.

## Modules complete in this genome
  Zeaxanthin biosynthesis, lycopene => beta-carotene => zeaxanthin (M01045)
